A KEGG organism pathway
Organism: Vagococcus intermedius (Prokaryotes > Bacteria > Bacilli > Vagococcus)
Genes are placed on KEGG's reference pathway by orthology. The organism may not use every step.

Reaction sequence 1
1. Uroporphyrinogen III => Precorrin 2. 2 S-Adenosyl-L-methionine + Uroporphyrinogen III <=> 2 S-Adenosyl-L-homocysteine + Precorrin 2 (R03194, EC 2.1.1.107). Catalysed by uroporphyrinogen III methyltransferase / synthase: cobA (OL234_07020).
2. Precorrin 2 => Sirohydrochlorin. Precorrin 2 + NAD+ <=> Sirohydrochlorin + NADH + H+ (R03947, EC 1.3.1.76). Catalysed by precorrin-2 dehydrogenase: OL234_06975.
3. Sirohydrochlorin => Cobalt-sirohydrochlorin. Sirohydrochlorin + Cobalt ion <=> Cobalt-sirohydrochlorin + 2 H+ (R05807, EC 4.99.1.3). Catalysed by sirohydrochlorin cobaltochelatase: OL234_07015.
4. Cobalt-sirohydrochlorin => Cobalt-factor III. Cobalt-sirohydrochlorin + S-Adenosyl-L-methionine <=> Cobalt-factor III + S-Adenosyl-L-homocysteine (R05808, EC 2.1.1.151). Catalysed by precorrin-2/cobalt-factor-2 C20-methyltransferase: OL234_07010.
5. Cobalt-factor III => Cobalt-precorrin 4. S-Adenosyl-L-methionine + Cobalt-factor III + Reduced acceptor <=> S-Adenosyl-L-homocysteine + Cobalt-precorrin 4 + Acceptor (R11580, EC 2.1.1.272). Catalysed by precorrin-3B C17-methyltransferase / cobalt-factor III methyltransferase: cobJ (OL234_07030).
6. Cobalt-precorrin 4 => Cobalt-precorrin 5A. Cobalt-precorrin 4 + S-Adenosyl-L-methionine <=> Cobalt-precorrin 5A + S-Adenosyl-L-homocysteine (R05810, EC 2.1.1.271). Catalysed by precorrin-4/cobalt-precorrin-4 C11-methyltransferase: OL234_07040.
7. Cobalt-precorrin 5A => Cobalt-precorrin 5B. Cobalt-precorrin 5A + H2O <=> Cobalt-precorrin 5B + Acetaldehyde (R07772, EC 3.7.1.12). Catalysed by cobalt-precorrin 5A hydrolase: OL234_07035.
8. Cobalt-precorrin 5B => Cobalt-precorrin 6. Cobalt-precorrin 5B + S-Adenosyl-L-methionine <=> Cobalt-precorrin 6 + S-Adenosyl-L-homocysteine (R07773, EC 2.1.1.195). Catalysed by cobalt-precorrin-5B (C1)-methyltransferase: cbiD (OL234_07055).
9. Cobalt-precorrin 6 => Cobalt-dihydro-precorrin 6. Cobalt-precorrin 6 + NADH + H+ <=> Cobalt-dihydro-precorrin 6 + NAD+ (R05812, EC 1.3.1.106). Catalysed by precorrin-6A/cobalt-precorrin-6A reductase: cobK (OL234_07025).
10. Cobalt-dihydro-precorrin 6 => Cobalt-precorrin 7. Cobalt-dihydro-precorrin 6 + S-Adenosyl-L-methionine <=> Cobalt-precorrin 7 + S-Adenosyl-L-homocysteine + CO2 (R07774, EC 2.1.1.196). Catalysed by cobalt-precorrin-6B (C15)-methyltransferase: OL234_07045.
11. Cobalt-precorrin 7 => Cobalt-precorrin 8. Cobalt-precorrin 7 + S-Adenosyl-L-methionine <=> Cobalt-precorrin 8 + S-Adenosyl-L-homocysteine (R07775, EC 2.1.1.289). Catalysed by cobalt-precorrin-7 (C5)-methyltransferase: OL234_07050.
12. Cobalt-precorrin 8 <=> Cobyrinate (R05814, EC 5.4.99.60). Catalysed by precorrin-8X/cobalt-precorrin-8 methylmutase: OL234_07060.
13. Cobyrinate => Cob(II)yrinate a,c diamide. Cobyrinate + 2 L-Glutamine + 2 ATP + 2 H2O <=> Cob(II)yrinate a,c diamide + 2 L-Glutamate + 2 ADP + 2 Orthophosphate (R05815, EC 6.3.5.11). Catalysed by cobyrinic acid a,c-diamide synthase: OL234_07070.

Reaction sequence 2
1. Cob(II)yrinate a,c diamide => Adenosyl cobyrinate a,c diamide. 2 ATP + 2 Cob(II)yrinate a,c diamide + [Reduced NADPH---hemoprotein reductase] <=> 2 Triphosphate + 2 Adenosyl cobyrinate a,c diamide + [Oxidized NADPH---hemoprotein reductase] (R12184, EC 2.5.1.17). Catalysed by cob(I)alamin adenosyltransferase: OL234_06980, OL234_07295.
2. Adenosyl cobyrinate a,c diamide => Adenosyl cobyrinate hexaamide. Adenosyl cobyrinate a,c diamide + 4 L-Glutamine + 4 ATP + 4 H2O <=> Adenosyl cobyrinate hexaamide + 4 L-Glutamate + 4 Orthophosphate + 4 ADP (R05225, EC 6.3.5.10). Catalysed by adenosylcobyric acid synthase: OL234_06985.
3. Adenosyl cobyrinate hexaamide => Adenosyl cobinamide. ATP + Adenosyl cobyrinate hexaamide + (R)-1-Aminopropan-2-ol <=> ADP + Orthophosphate + Adenosyl cobinamide (R07302, EC 6.3.1.10). Catalysed by adenosylcobinamide-phosphate synthase: cbiB (OL234_07065).
4. Adenosyl cobinamide => Adenosyl cobinamide phosphate. Adenosyl cobinamide + ATP <=> Adenosyl cobinamide phosphate + ADP (R05221, EC 2.7.1.156). Catalysed by adenosylcobinamide kinase / adenosylcobinamide-phosphate guanylyltransferase: cobU (OL234_06955). Alternatively: Adenosyl cobinamide + GTP <=> Adenosyl cobinamide phosphate + GDP (R06558, EC 2.7.1.156). Catalysed by adenosylcobinamide kinase / adenosylcobinamide-phosphate guanylyltransferase: cobU.
- Alternative to steps 3-4: Adenosyl cobyrinate hexaamide => Adenosyl cobinamide phosphate. Adenosyl cobyrinate hexaamide + D-1-Aminopropan-2-ol O-phosphate + ATP <=> Adenosyl cobinamide phosphate + ADP + Orthophosphate (R06529, EC 6.3.1.10). Catalysed by adenosylcobinamide-phosphate synthase: cbiB.
5. Adenosyl cobinamide phosphate => Adenosine-GDP-cobinamide. Adenosyl cobinamide phosphate + GTP <=> Adenosine-GDP-cobinamide + Diphosphate (R05222, EC 2.7.7.62). Catalysed by adenosylcobinamide kinase / adenosylcobinamide-phosphate guanylyltransferase: cobU.
6. New starting compound: Dimethylbenzimidazole => N1-(5-Phospho-alpha-D-ribosyl)-5,6-dimethylbenzimidazole. Nicotinate D-ribonucleotide + Dimethylbenzimidazole <=> Nicotinate + N1-(5-Phospho-alpha-D-ribosyl)-5,6-dimethylbenzimidazole + H+ (R04148, EC 2.4.2.21). Catalysed by nicotinate-nucleotide--dimethylbenzimidazole phosphoribosyltransferase: cobT (OL234_04010).
7. N1-(5-Phospho-alpha-D-ribosyl)-5,6-dimethylbenzimidazole => alpha-Ribazole. N1-(5-Phospho-alpha-D-ribosyl)-5,6-dimethylbenzimidazole + H2O <=> alpha-Ribazole + Orthophosphate (R04594, EC 3.1.3.73). Catalysed by alpha-ribazole phosphatase: OL234_06945.
8. Adenosine-GDP-cobinamide + alpha-Ribazole => Cobamide coenzyme. Cobamide coenzyme + GMP <=> Adenosine-GDP-cobinamide + alpha-Ribazole (R05223, EC 2.7.8.26). Catalysed by adenosylcobinamide-GDP ribazoletransferase: cobS (OL234_06950).

Reaction sequence 3
1. Pantothenate => D-4'-Phosphopantothenate. ATP + Pantothenate <=> ADP + D-4'-Phosphopantothenate (R03018, EC 2.7.1.33). Catalysed by type I pantothenate kinase: coaA (OL234_00930).
2. D-4'-Phosphopantothenate => (R)-4'-Phosphopantothenoyl-L-cysteine. CTP + D-4'-Phosphopantothenate + L-Cysteine <=> CMP + Diphosphate + (R)-4'-Phosphopantothenoyl-L-cysteine (R04231, EC 6.3.2.5). Catalysed by phosphopantothenate---cysteine ligase (CTP): OL234_10205.
3. (R)-4'-Phosphopantothenoyl-L-cysteine => Pantetheine 4'-phosphate. (R)-4'-Phosphopantothenoyl-L-cysteine <=> Pantetheine 4'-phosphate + CO2 (R03269, EC 4.1.1.36). Catalysed by phosphopantothenoylcysteine decarboxylase: OL234_10200.
4. Pantetheine 4'-phosphate => Dephospho-CoA. ATP + Pantetheine 4'-phosphate <=> Diphosphate + Dephospho-CoA (R03035, EC 2.7.7.3). Catalysed by pantetheine-phosphate adenylyltransferase: coaD (OL234_07885).
5. Dephospho-CoA => CoA. ATP + Dephospho-CoA <=> ADP + CoA (R00130, EC 2.7.1.24). Catalysed by dephospho-CoA kinase: coaE (OL234_06830).

Reaction sequence 4
1. Tetrahydrofolate => 5,10-Methylenetetrahydrofolate. 5,10-Methylenetetrahydrofolate + Glycine + H2O <=> Tetrahydrofolate + L-Serine (R00945, EC 2.1.2.1). Catalysed by glycine hydroxymethyltransferase: OL234_08265.
2. 5,10-Methylenetetrahydrofolate <=> 5,10-Methenyltetrahydrofolate. 5,10-Methylenetetrahydrofolate + NADP+ <=> 5,10-Methenyltetrahydrofolate + NADPH (R01220, EC 1.5.1.5). Catalysed by methylenetetrahydrofolate dehydrogenase (NADP+) / methenyltetrahydrofolate cyclohydrolase: folD (OL234_02720).
3. 5,10-Methenyltetrahydrofolate <=> 10-Formyltetrahydrofolate. 5,10-Methenyltetrahydrofolate + H2O <=> 10-Formyltetrahydrofolate + H+ (R01655, EC 3.5.4.9). Catalysed by methylenetetrahydrofolate dehydrogenase (NADP+) / methenyltetrahydrofolate cyclohydrolase: folD; methenyltetrahydrofolate cyclohydrolase: OL234_06090.
4. 10-Formyltetrahydrofolate => Tetrahydrofolate. Tetrahydrofolate + Formate + ATP <=> ADP + Orthophosphate + 10-Formyltetrahydrofolate (R00943, EC 6.3.4.3). Catalysed by formate--tetrahydrofolate ligase: OL234_06085, OL234_06720.

Reaction sequence 5 (genes listed for only part of it)
1. Chorismate <=> Isochorismate (R01717, EC 5.4.4.2). Catalysed by menaquinone-specific isochorismate synthase: OL234_07585.
2. Isochorismate => 2-Succinyl-5-enolpyruvyl-6-hydroxy-3-cyclohexene-1-carboxylate. Isochorismate + 2-Oxoglutarate <=> 2-Succinyl-5-enolpyruvyl-6-hydroxy-3-cyclohexene-1-carboxylate + CO2 (R08165, EC 2.2.1.9). Catalysed by 2-succinyl-5-enolpyruvyl-6-hydroxy-3-cyclohexene-1-carboxylate synthase: menD (OL234_07580).
3. 2-Succinyl-5-enolpyruvyl-6-hydroxy-3-cyclohexene-1-carboxylate => (1R,6R)-6-Hydroxy-2-succinylcyclohexa-2,4-diene-1-carboxylate. 2-Succinyl-5-enolpyruvyl-6-hydroxy-3-cyclohexene-1-carboxylate <=> (1R,6R)-6-Hydroxy-2-succinylcyclohexa-2,4-diene-1-carboxylate + Pyruvate (R08166, EC 4.2.99.20). Catalysed by 2-succinyl-6-hydroxy-2,4-cyclohexadiene-1-carboxylate synthase: menH (OL234_07575).
4. (1R,6R)-6-Hydroxy-2-succinylcyclohexa-2,4-diene-1-carboxylate => 2-Succinylbenzoate. 2-Succinylbenzoate + H2O <=> (1R,6R)-6-Hydroxy-2-succinylcyclohexa-2,4-diene-1-carboxylate (R04031, EC 4.2.1.113). Catalysed by o-succinylbenzoate synthase: menC (OL234_07570).
5. 2-Succinylbenzoate => 2-Succinylbenzoyl-CoA. ATP + 2-Succinylbenzoate + CoA <=> AMP + Diphosphate + 2-Succinylbenzoyl-CoA (R04030, EC 6.2.1.26). Catalysed by o-succinylbenzoate---CoA ligase: menE (OL234_01740).
6. 2-Succinylbenzoyl-CoA => 1,4-Dihydroxy-2-naphthoyl-CoA. 2-Succinylbenzoyl-CoA <=> 1,4-Dihydroxy-2-naphthoyl-CoA + H2O (R07263, EC 4.1.3.36). Catalysed by naphthoate synthase: menB (OL234_01745).
7. 1,4-Dihydroxy-2-naphthoyl-CoA => 1,4-Dihydroxy-2-naphthoate. 1,4-Dihydroxy-2-naphthoyl-CoA + H2O <=> 1,4-Dihydroxy-2-naphthoate + CoA (R07262, EC 3.1.2.28). Catalysed by 1,4-dihydroxy-2-naphthoyl-CoA hydrolase: OL234_01750.
8. 1,4-Dihydroxy-2-naphthoate + all-trans-Polyprenyl diphosphate => Demethylmenaquinol. all-trans-Polyprenyl diphosphate + 1,4-Dihydroxy-2-naphthoate <=> Demethylmenaquinol + Diphosphate + CO2 (R10757, EC 2.5.1.74). Catalysed by 1,4-dihydroxy-2-naphthoate polyprenyltransferase: OL234_01825, OL234_10260.
9. Demethylmenaquinol => Menaquinol. Reaction R09736. No gene is listed for this step.

Reaction sequence 6 (genes listed for only part of it)
1. Uroporphyrinogen III => Precorrin 2. Reaction R03194 (cobA), as in step 1 of reaction sequence 1.
2. Precorrin 2 => Precorrin 3A. S-Adenosyl-L-methionine + Precorrin 2 <=> S-Adenosyl-L-homocysteine + Precorrin 3A + H+ (R03948, EC 2.1.1.130). Catalysed by precorrin-2/cobalt-factor-2 C20-methyltransferase: OL234_07010.
3. Precorrin 3A => Precorrin 3B. Reaction R05217. No gene is listed for this step.
4. Precorrin 3B => Precorrin 4. S-Adenosyl-L-methionine + Precorrin 3B <=> S-Adenosyl-L-homocysteine + Precorrin 4 (R05180, EC 2.1.1.131). Catalysed by precorrin-3B C17-methyltransferase / cobalt-factor III methyltransferase: cobJ.
5. Precorrin 4 => Precorrin 5. S-Adenosyl-L-methionine + Precorrin 4 <=> S-Adenosyl-L-homocysteine + Precorrin 5 (R05181, EC 2.1.1.133). Catalysed by precorrin-4/cobalt-precorrin-4 C11-methyltransferase: OL234_07040.
6. Precorrin 5 => Precorrin 6X. Reaction R05219. No gene is listed for this step.
7. Precorrin 6X => Precorrin 6Y. Precorrin 6Y + NADP+ <=> Precorrin 6X + NADPH + H+ (R05150, EC 1.3.1.54). Catalysed by precorrin-6A/cobalt-precorrin-6A reductase: cobK.
8. Precorrin 6Y => Precorrin 8X. Reaction R05149. No gene is listed for this step.
9. Precorrin 8X <=> Hydrogenobyrinate (R05177, EC 5.4.99.61). Catalysed by precorrin-8X/cobalt-precorrin-8 methylmutase: OL234_07060.
10. Hydrogenobyrinate => Hydrogenobyrinate a,c diamide. Hydrogenobyrinate + 2 L-Glutamine + 2 ATP + 2 H2O <=> Hydrogenobyrinate a,c diamide + 2 Orthophosphate + 2 L-Glutamate + 2 ADP (R05224, EC 6.3.5.9). Catalysed by cobyrinic acid a,c-diamide synthase: OL234_07070.
11. Hydrogenobyrinate a,c diamide => Cob(II)yrinate a,c diamide. Reaction R05227. No gene is listed for this step.

Reaction sequence 7
1. L-Glutamine => Carbamoyl phosphate. 2 ATP + L-Glutamine + HCO3- + H2O <=> 2 ADP + Orthophosphate + L-Glutamate + Carbamoyl phosphate (R00575, EC 6.3.5.5). Catalysed by carbamoyl-phosphate synthase large subunit: carB (OL234_06425); carbamoyl-phosphate synthase small subunit: OL234_06430.
2. Carbamoyl phosphate => N-Carbamoyl-L-aspartate. Carbamoyl phosphate + L-Aspartate <=> Orthophosphate + N-Carbamoyl-L-aspartate (R01397, EC 2.1.3.2). Catalysed by aspartate carbamoyltransferase catalytic subunit: OL234_06440.
3. N-Carbamoyl-L-aspartate => (S)-Dihydroorotate. (S)-Dihydroorotate + H2O <=> N-Carbamoyl-L-aspartate (R01993, EC 3.5.2.3). Catalysed by dihydroorotase: OL234_06435, OL234_07670.
4. (S)-Dihydroorotate => Orotate. (S)-Dihydroorotate + NAD+ <=> Orotate + H+ + NADH (R01869, EC 1.3.1.14). Catalysed by dihydroorotate dehydrogenase electron transfer subunit: OL234_06420; dihydroorotate dehydrogenase (NAD+) catalytic subunit: OL234_06415.
5. Orotate + 5-Phospho-alpha-D-ribose 1-diphosphate => Orotidine 5'-phosphate. Orotidine 5'-phosphate + Diphosphate <=> Orotate + 5-Phospho-alpha-D-ribose 1-diphosphate (R01870, EC 2.4.2.10). Catalysed by orotate phosphoribosyltransferase: pyrE (OL234_06405).
6. Orotidine 5'-phosphate => UMP. Orotidine 5'-phosphate <=> UMP + CO2 (R00965, EC 4.1.1.23). Catalysed by orotidine-5'-phosphate decarboxylase: pyrF (OL234_06410).

Reaction sequence 8 (genes listed for only part of it)
1. L-Glutamate => L-Glutamyl-tRNA(Glu). tRNA(Glu) + L-Glutamate + ATP <=> L-Glutamyl-tRNA(Glu) + Diphosphate + AMP (R05578, EC 6.1.1.24). Catalysed by nondiscriminating glutamyl-tRNA synthetase: gltX (OL234_09550).
2. L-Glutamyl-tRNA(Glu) => (S)-4-Amino-5-oxopentanoate. Reaction R04109. No gene is listed for this step.
3. (S)-4-Amino-5-oxopentanoate => 5-Aminolevulinate. Reaction R02272. No gene is listed for this step.
4. 5-Aminolevulinate => Porphobilinogen. Reaction R00036. No gene is listed for this step.
5. Porphobilinogen => Hydroxymethylbilane. 4 Porphobilinogen + H2O <=> Hydroxymethylbilane + 4 Ammonia (R00084, EC 2.5.1.61). Catalysed by hydroxymethylbilane synthase: hemC (OL234_06970).
6. Hydroxymethylbilane => Uroporphyrinogen III. Hydroxymethylbilane <=> Uroporphyrinogen III + H2O (R03165, EC 4.2.1.75). Catalysed by uroporphyrinogen-III synthase: OL234_06965; uroporphyrinogen III methyltransferase / synthase: cobA.
7. Uroporphyrinogen III => Coproporphyrinogen III. Reaction R03197. No gene is listed for this step.
8. Coproporphyrinogen III => Protoporphyrinogen IX. Coproporphyrinogen III + 2 S-Adenosyl-L-methionine <=> Protoporphyrinogen IX + 2 CO2 + 2 L-Methionine + 2 5'-Deoxyadenosine (R06895, EC 1.3.98.3). Catalysed by oxygen-independent coproporphyrinogen III oxidase: hemW (OL234_07110).
9. Protoporphyrinogen IX => Protoporphyrin. Protoporphyrinogen IX + 3 Quinone <=> Protoporphyrin + 3 Hydroquinone (R09489, EC 1.3.5.3). Catalysed by menaquinone-dependent protoporphyrinogen oxidase: hemG (OL234_01610).
10. Protoporphyrin => Heme. Protoporphyrin + Fe2+ <=> Heme + 2 H+ (R00310, EC 4.98.1.1). Catalysed by protoporphyrin/coproporphyrin ferrochelatase: hemH (OL234_06485).

Reaction sequence 9 (genes listed for only part of it)
1. Malonyl-[acyl-carrier protein] => Malonyl-[acp] methyl ester. Reaction R09543. No gene is listed for this step.
2. Malonyl-[acp] methyl ester => 3-Ketoglutaryl-[acp] methyl ester. Malonyl-[acp] methyl ester + Malonyl-[acyl-carrier protein] <=> 3-Ketoglutaryl-[acp] methyl ester + CO2 + Acyl-carrier protein (R10115, EC 2.3.1.179). Catalysed by 3-oxoacyl-[acyl-carrier-protein] synthase II: fabF (OL234_07465).
3. 3-Ketoglutaryl-[acp] methyl ester => 3-Hydroxyglutaryl-[acp] methyl ester. 3-Ketoglutaryl-[acp] methyl ester + NADPH + H+ <=> 3-Hydroxyglutaryl-[acp] methyl ester + NADP+ (R10116, EC 1.1.1.100). Catalysed by 3-oxoacyl-[acyl-carrier protein] reductase: fabG (OL234_07470), OL234_09250.
4. 3-Hydroxyglutaryl-[acp] methyl ester => Enoylglutaryl-[acp] methyl ester. 3-Hydroxyglutaryl-[acp] methyl ester <=> Enoylglutaryl-[acp] methyl ester + H2O (R10117, EC 4.2.1.59). Catalysed by 3-hydroxyacyl-[acyl-carrier-protein] dehydratase: fabZ (OL234_07455).
5. Enoylglutaryl-[acp] methyl ester => Glutaryl-[acp] methyl ester. Reaction R10118. No gene is listed for this step.
6. Glutaryl-[acp] methyl ester => 3-Ketopimeloyl-[acp] methyl ester. Glutaryl-[acp] methyl ester + Malonyl-[acyl-carrier protein] <=> 3-Ketopimeloyl-[acp] methyl ester + CO2 + Acyl-carrier protein (R10119, EC 2.3.1.179). Catalysed by 3-oxoacyl-[acyl-carrier-protein] synthase II: fabF.
7. 3-Ketopimeloyl-[acp] methyl ester => 3-Hydroxypimeloyl-[acp] methyl ester. 3-Ketopimeloyl-[acp] methyl ester + NADPH + H+ <=> 3-Hydroxypimeloyl-[acp] methyl ester + NADP+ (R10120, EC 1.1.1.100). Catalysed by 3-oxoacyl-[acyl-carrier protein] reductase: fabG, OL234_09250.
8. 3-Hydroxypimeloyl-[acp] methyl ester => Enoylpimeloyl-[acp] methyl ester. 3-Hydroxypimeloyl-[acp] methyl ester <=> Enoylpimeloyl-[acp] methyl ester + H2O (R10121, EC 4.2.1.59). Catalysed by 3-hydroxyacyl-[acyl-carrier-protein] dehydratase: fabZ.
9. Enoylpimeloyl-[acp] methyl ester => Pimeloyl-[acyl-carrier protein] methyl ester. Reaction R10122. No gene is listed for this step.
10. Pimeloyl-[acyl-carrier protein] methyl ester => Pimeloyl-[acyl-carrier protein]. Reaction R09725. No gene is listed for this step.

Reaction sequence 10 (genes listed for only part of it)
1. IMP => N6-(1,2-Dicarboxyethyl)-AMP. GTP + IMP + L-Aspartate <=> GDP + Orthophosphate + N6-(1,2-Dicarboxyethyl)-AMP (R01135, EC 6.3.4.4). Catalysed by adenylosuccinate synthase: OL234_00055.
2. N6-(1,2-Dicarboxyethyl)-AMP => AMP. N6-(1,2-Dicarboxyethyl)-AMP <=> Fumarate + AMP (R01083, EC 4.3.2.2). Catalysed by adenylosuccinate lyase: purB (OL234_02980).
3. AMP => ADP. ATP + AMP <=> 2 ADP (R00127, EC 2.7.4.3). Catalysed by adenylate kinase: OL234_00325.
4. ADP => ATP. Reaction R00331. No gene is listed for this step.

Reaction sequence 11
1. L-Glutamate => gamma-L-Glutamyl-L-cysteine. ATP + L-Glutamate + L-Cysteine <=> ADP + Orthophosphate + gamma-L-Glutamyl-L-cysteine (R00894, EC 6.3.2.2). Catalysed by glutamate---cysteine ligase: gshAB (OL234_09320).
2. gamma-L-Glutamyl-L-cysteine => Glutathione. ATP + gamma-L-Glutamyl-L-cysteine + Glycine <=> ADP + Orthophosphate + Glutathione (R00497, EC 6.3.2.3). Catalysed by glutamate---cysteine ligase / glutathione synthase: gshAB.

Further reactions
- Riboflavin => FMN. ATP + Riboflavin <=> ADP + FMN (R00549, EC 2.7.1.26). Catalysed by riboflavin kinase / FMN adenylyltransferase: ribF (OL234_07115).
- FMN => FAD. ATP + FMN <=> Diphosphate + FAD (R00161, EC 2.7.7.2). Catalysed by riboflavin kinase / FMN adenylyltransferase: ribF.
- Adenylyl-[sulfur-carrier protein] => Thiocarboxy-[sulfur-carrier protein]. [Enzyme]-S-sulfanylcysteine + Adenylyl-[sulfur-carrier protein] + Reduced acceptor <=> AMP + Thiocarboxy-[sulfur-carrier protein] + [Enzyme]-cysteine + Acceptor (R07461, EC 2.8.1.4). Catalysed by tRNA uracil 4-sulfurtransferase: thiI (OL234_03130).
- 4-Amino-2-methyl-5-(phosphooxymethyl)pyrimidine => 4-Amino-5-hydroxymethyl-2-methylpyrimidine diphosphate. ATP + 4-Amino-2-methyl-5-(phosphooxymethyl)pyrimidine <=> ADP + 4-Amino-5-hydroxymethyl-2-methylpyrimidine diphosphate (R04509, EC 2.7.4.7). Catalysed by hydroxymethylpyrimidine/phosphomethylpyrimidine kinase: thiD (OL234_05980).
- 4-Amino-5-hydroxymethyl-2-methylpyrimidine diphosphate + 2-(2-Carboxy-4-methylthiazol-5-yl)ethyl phosphate => Thiamin monophosphate. 4-Amino-5-hydroxymethyl-2-methylpyrimidine diphosphate + 2-(2-Carboxy-4-methylthiazol-5-yl)ethyl phosphate <=> Thiamin monophosphate + Diphosphate + CO2 (R10712, EC 2.5.1.3). Catalysed by thiamine-phosphate pyrophosphorylase: thiE (OL234_05990).
- Coproporphyrin III => Fe-coproporphyrin III. Fe-coproporphyrin III + 2 H+ <=> Coproporphyrin III + Fe2+ (R11329, EC 4.99.1.9). Catalysed by protoporphyrin/coproporphyrin ferrochelatase: hemH.
- Nicotinate D-ribonucleotide => Deamino-NAD+. ATP + Nicotinate D-ribonucleotide <=> Diphosphate + Deamino-NAD+ (R03005, EC 2.7.7.18). Catalysed by nicotinate-nucleotide adenylyltransferase: OL234_07390.
- Deamino-NAD+ => NAD+. ATP + Deamino-NAD+ + Ammonia <=> AMP + Diphosphate + NAD+ (R00189, EC 6.3.1.5). Catalysed by NAD+ synthase: nadE (OL234_09780).
- D-Fructose 6-phosphate => D-Mannose 6-phosphate. D-Mannose 6-phosphate <=> D-Fructose 6-phosphate (R00772, EC 5.3.1.8). Catalysed by mannose-6-phosphate isomerase: manA (OL234_02275).
- Dihydropteroate => Dihydrofolate. ATP + Dihydropteroate + L-Glutamate <=> ADP + Orthophosphate + Dihydrofolate (R02237, EC 6.3.2.12, 6.3.2.17). Catalysed by dihydrofolate synthase / folylpolyglutamate synthase: OL234_03150.
- Dihydrofolate <=> Tetrahydrofolate. Tetrahydrofolate + NAD+ <=> Dihydrofolate + NADH + H+ (R00936, EC 1.5.1.3). Catalysed by dihydrofolate reductase: OL234_05085.
- Dihydrofolate <=> Tetrahydrofolate. Tetrahydrofolate + NADP+ <=> Dihydrofolate + NADPH + H+ (R00939, EC 1.5.1.3). Catalysed by dihydrofolate reductase: OL234_05085.
- D-Glucose 1-phosphate => UDP-glucose. UTP + D-Glucose 1-phosphate <=> Diphosphate + UDP-glucose (R00289, EC 2.7.7.9). Catalysed by UTP--glucose-1-phosphate uridylyltransferase: galU (OL234_04265).
- Thiamine => Thiamin diphosphate. ATP + Thiamine <=> AMP + Thiamin diphosphate (R00619, EC 2.7.6.2). Catalysed by thiamine pyrophosphokinase: OL234_09410.
- (2R)-3-Sulfolactate => 3-Sulfopyruvate. (2R)-3-Sulfolactate + NAD+ <=> 3-Sulfopyruvate + NADH + H+ (R07136, EC 1.1.1.337). Catalysed by L-2-hydroxycarboxylate dehydrogenase (NAD+): OL234_00735.
- UMP <=> UDP. ATP + UMP <=> ADP + UDP (R00158, EC 2.7.4.22). Catalysed by uridylate kinase: pyrH (OL234_07190).
- Dihydrolipoylprotein => Enzyme N6-(dihydrolipoyl)lysine. Dihydrolipoylprotein + Lipoyl-carrier protein E2 <=> Glycine cleavage system H + Enzyme N6-(dihydrolipoyl)lysine (R12432, EC 2.3.1.204). Catalysed by lipoyl-[GcvH]:protein N-lipoyltransferase: OL234_08175.
- 4-Methyl-5-(2-phosphooxyethyl)thiazole + 4-Amino-5-hydroxymethyl-2-methylpyrimidine diphosphate => Thiamin monophosphate. 4-Amino-5-hydroxymethyl-2-methylpyrimidine diphosphate + 4-Methyl-5-(2-phosphooxyethyl)thiazole <=> Diphosphate + Thiamin monophosphate (R03223, EC 2.5.1.3). Catalysed by thiamine-phosphate pyrophosphorylase: thiE.
- NAD+ => NADP+. ATP + NAD+ <=> ADP + NADP+ (R00104, EC 2.7.1.23). Catalysed by NAD+ kinase: OL234_01975.
- Dihydrofolate <=> Folate. Dihydrofolate + NAD+ <=> Folate + NADH + H+ (R02235, EC 1.5.1.3). Catalysed by dihydrofolate reductase: OL234_05085.
- Folate => Tetrahydrofolate. Tetrahydrofolate + 2 NAD+ <=> Folate + 2 NADH + 2 H+ (R00937, EC 1.5.1.3). Catalysed by dihydrofolate reductase: OL234_05085.
- Tetrahydrofolate <=> THF-L-glutamate. ATP + Tetrahydrofolate + L-Glutamate <=> ADP + Orthophosphate + THF-L-glutamate (R00942, EC 6.3.2.17). Catalysed by dihydrofolate synthase / folylpolyglutamate synthase: OL234_03150.
- Folate => Tetrahydrofolate. Tetrahydrofolate + 2 NADP+ <=> Folate + 2 NADPH + 2 H+ (R00940, EC 1.5.1.3). Catalysed by dihydrofolate reductase: OL234_05085.
- Dihydrofolate <=> Folate. Dihydrofolate + NADP+ <=> Folate + NADPH + H+ (R02236, EC 1.5.1.3). Catalysed by dihydrofolate reductase: OL234_05085.
- Thiamine => 5-(2-Hydroxyethyl)-4-methylthiazole + 4-Amino-5-hydroxymethyl-2-methylpyrimidine. Thiamine + H2O <=> 4-Amino-5-hydroxymethyl-2-methylpyrimidine + 5-(2-Hydroxyethyl)-4-methylthiazole + H+ (R02133, EC 3.5.99.2). Catalysed by thiaminase (transcriptional activator TenA): tenA (OL234_05995).
- 4-Amino-5-hydroxymethyl-2-methylpyrimidine => 4-Amino-2-methyl-5-(phosphooxymethyl)pyrimidine. ATP + 4-Amino-5-hydroxymethyl-2-methylpyrimidine <=> ADP + 4-Amino-2-methyl-5-(phosphooxymethyl)pyrimidine (R03471, EC 2.7.1.49). Catalysed by hydroxymethylpyrimidine/phosphomethylpyrimidine kinase: thiD.
- 5-(2-Hydroxyethyl)-4-methylthiazole => 4-Methyl-5-(2-phosphooxyethyl)thiazole. ATP + 5-(2-Hydroxyethyl)-4-methylthiazole <=> ADP + 4-Methyl-5-(2-phosphooxyethyl)thiazole (R04448, EC 2.7.1.50). Catalysed by hydroxyethylthiazole kinase: thiM (OL234_05985).
- Enzyme N6-(dihydrolipoyl)lysine <=> Enzyme N6-(lipoyl)lysine. Enzyme N6-(dihydrolipoyl)lysine + NAD+ <=> Enzyme N6-(lipoyl)lysine + NADH + H+ (R07618, EC 1.8.1.4). Catalysed by dihydrolipoyl dehydrogenase: lpdA (OL234_02170), lpdA (OL234_03065).
- Pyridoxal <=> Pyridoxal phosphate. ATP + Pyridoxal <=> ADP + Pyridoxal phosphate (R00174, EC 2.7.1.35). Catalysed by pyridoxine kinase: thiD (OL234_03035).
- L-Methionine => S-Adenosyl-L-methionine. Orthophosphate + Diphosphate + S-Adenosyl-L-methionine <=> ATP + L-Methionine + H2O (R00177, EC 2.5.1.6). Catalysed by S-adenosylmethionine synthetase: metK (OL234_09900).
- Nicotinate => Nicotinate D-ribonucleotide. Nicotinate D-ribonucleotide + Diphosphate + ADP + Orthophosphate <=> Nicotinate + 5-Phospho-alpha-D-ribose 1-diphosphate + ATP + H2O + H+ (R01724, EC 6.3.4.21). Catalysed by nicotinate phosphoribosyltransferase: OL234_09785.
- Cob(I)alamin => Cobamide coenzyme. ATP + Cob(I)alamin <=> Triphosphate + Cobamide coenzyme (R01492, EC 2.5.1.154, 2.5.1.17). Catalysed by cob(I)alamin adenosyltransferase: OL234_06980, OL234_07295; ethanolamine utilization cobalamin adenosyltransferase: OL234_07235.
- Pyridoxine <=> Pyridoxine phosphate. ATP + Pyridoxine <=> ADP + Pyridoxine phosphate (R01909, EC 2.7.1.35). Catalysed by pyridoxine kinase: thiD.
- L-Cysteine => [Enzyme]-S-sulfanylcysteine. [Enzyme]-cysteine + L-Cysteine <=> [Enzyme]-S-sulfanylcysteine + L-Alanine (R07460, EC 2.8.1.7). Catalysed by cysteine desulfurase: OL234_03125, OL234_09210.
- Octanoic acid => [Lipoyl-carrier protein E2]-N6-octanoyl-L-lysine. ATP + Octanoic acid + Lipoyl-carrier protein E2 <=> [Lipoyl-carrier protein E2]-N6-octanoyl-L-lysine + AMP + Diphosphate (R12429, EC 6.3.1.20). Catalysed by lipoate---protein ligase: OL234_01155.
- 7,8-Dihydrobiopterin => Tetrahydrobiopterin. Tetrahydrobiopterin + NADP+ <=> 7,8-Dihydrobiopterin + NADPH + H+ (R11765, EC 1.5.1.3). Catalysed by dihydrofolate reductase: OL234_05085.
- THF-polyglutamate <=> THF-polyglutamate. ATP + THF-polyglutamate(n) + L-Glutamate <=> ADP + Orthophosphate + THF-polyglutamate(n+1) (R04241, EC 6.3.2.17). Catalysed by dihydrofolate synthase / folylpolyglutamate synthase: OL234_03150.

The pathway described above: Biosynthesis of cofactors - Vagococcus intermedius
KEGG pathway vie01240
Class: Pathway map

Modules complete in this genome
- C1-unit interconversion, prokaryotes (M00140)
- Coenzyme A biosynthesis, pantothenate => CoA (M00120)
- Cobalamin biosynthesis, cobyrinate a,c-diamide => cobalamin (M00122)
- Cobalamin biosynthesis, anaerobic, uroporphyrinogen III => sirohydrochlorin => cobyrinate a,c-diamide (M00924)
